Cardiolipin Biosynthesis CL(12:0/15:1(9Z)/18:1(11Z)/25:1(9Z)) (SMP0006321, PW007119)

Organism: Saccharomyces cerevisiae
Category: Metabolite Pathway / Metabolic

Summary:
The biosynthesis of cardiolipin (CL) begins in the endoplasmic reticulum. Glycerone phosphate interacts with an NADPH resulting in the release of NADP and glycerol 3-phosphate. Glycerol 3-phosphate reacts with glycerol-3-phosphate O-acyltransferase resulting in the release of 1-acyl-sn-glycerol 3-phosphate (lysophosphatidic acid or LysoPA). The resulting compound reacts with an acyl-CoA via lysophosphatidate acyltransferase, resulting in the release of a phosphatidic acid (PA or 1,2-diacyl-sn-glycerol 3-phosphate). Phosphatidic acid is transported to the mitochondrial outer membrane. Once in, it gets transported into the mitochondrial inner membrane. The phosphatidic acid reacts with cytidine triphosphate through a phosphatidate cytidyltransferase resulting in the release of a CDP-diacylglycerol (CDP-DG). The resulting compound reacts with a glycerol 3-phosphate through a CDP-diacylglycerol-glycerol-3-phosphate 3-phosphatidyltransferase resulting in the release of cytidine monophosphate and phosphatidylglycerophosphate (PGP). PGP reacts with phosphatidylglycerophosphatase GEP4 resulting in the release of phosphatidylglycerol (PG). PG reacts with a CDP-DG through a cardiolipin synthase resulting in the release of CL and cytidine monophosphate. Cardiolipin remodelling begins with the removal of an acyl chain to form 1-monolysocardiolipin (1-MLCL) via the lipase Cld1p. This is followed by the enzyme Taz1p transferring an acyl chain from a phospholipid (e.g. phosphatidylcholine) to reform cardiolipin.

Proteins:
Glycerol-3-phosphate O-acyltransferase 2 (GPT2, P36148); Glycerol-3-phosphate O-acyltransferase 1 (SCT1, P32784); acyl-CoA:lyso-phospholipid acyltransferase (ALE1, Q08548); Probable 1-acyl-sn-glycerol-3-phosphate acyltransferase (SLC1, P33333); Lipase 4 (TGL4, P36165); Lysophosphatidic acid:oleoyl-CoA acyltransferase 1 (LOA1, Q06508); Lipase 5 (TGL5, Q12043); CDP-diacylglycerol--glycerol-3-phosphate 3-phosphatidyltransferase (PGS1, P25578); Phosphatidate cytidylyltransferase, mitochondrial (TAM41, P53230); Phosphatidylglycerophosphatase GEP4, mitochondrial (GEP4, P38812); Protein UPS1, mitochondrial (UPS1, Q05776); Mitochondrial distribution and morphology protein 34 (MDM34, P53083); Phosphatidate cytidylyltransferase (CDS1, P38221); Mitochondrial distribution and morphology protein 35 (MDM35, O60200); Maintenance of mitochondrial morphology protein 1 (MMM1, P41800); Mitochondrial distribution and morphology protein 10 (MDM10, P18409); Mitochondrial distribution and morphology protein 12 (MDM12, Q92328); Cardiolipin synthase (CMP-forming) (CRD1, Q07560); lipase Cldp1 (CENPK1137D_3078, N1P9W4); transacylase Taz1p (CENPK1137D_1833, N1NWI7)

Metabolites:
(2E)-Hexadecenoyl-CoA; 1-MLCL(0:0/16:0/16:0/16:0); 1-palmitoylglycerol 3-phosphate; 2-MLCL(16:0/16:0/16:0/0:0); CDP-DG(12:0/15:1(9Z)); CDP-DG(18:1(11Z)/25:1(9Z)); CL(12:0/15:1(9Z)/18:1(11Z)/25:1(9Z)); Coenzyme A; Cytidine monophosphate; Cytidine triphosphate; Glycerol 3-phosphate; Glycerone phosphate; Hydrogen Ion; NADP; NADPH; PA(12:0/15:1(9Z)); PG(16:0/16:0); PGP(16:0/16:0); Palmityl-CoA; Phosphate; Pyrophosphate; Water

Reactions:
1. Hydrogen Ion + Glycerone phosphate + NADPH => NADP + Glycerol 3-phosphate
2. (2E)-Hexadecenoyl-CoA + Glycerol 3-phosphate => Coenzyme A + 1-palmitoylglycerol 3-phosphate; catalysed by Glycerol-3-phosphate O-acyltransferase (GPT2, SCT1)
3. Palmityl-CoA + 1-palmitoylglycerol 3-phosphate => Coenzyme A + PA(12:0/15:1(9Z)); catalysed by oleoyl-CoA: lysophosphatidate acyltransferase (LOA1, ALE1, TGL4, SLC1, TGL5)
4. Transport: PA(12:0/15:1(9Z)) [Mitochondrial Outer Membrane] => PA(12:0/15:1(9Z)) [Inner Membrane]; transporter: Ups1/Mdm35p heterodimer (UPS1, MDM35)
5. Transport: PA(12:0/15:1(9Z)) [Endoplasmic Reticulum] => PA(12:0/15:1(9Z)) [Mitochondrial Outer Membrane]; transporter: ERMES COMPLEX (MMM1, MDM12, MDM10, MDM34)
6. Cytidine triphosphate + Hydrogen Ion + PA(12:0/15:1(9Z)) => CDP-DG(12:0/15:1(9Z)) + Pyrophosphate; catalysed by Phosphatidate cytidylyltransferase (CDS1, TAM41); EC 2.7.7.41
7. CDP-DG(12:0/15:1(9Z)) + Glycerol 3-phosphate => Cytidine monophosphate + PGP(16:0/16:0) + Hydrogen Ion; catalysed by CDP-diacylglycerol--glycerol-3-phosphate 3-phosphatidyltransferase (PGS1); EC 2.7.8.5
8. Water + PGP(16:0/16:0) => PG(16:0/16:0) + Phosphate; catalysed by Phosphatidylglycerophosphatase GEP4, mitochondrial (GEP4); EC 3.1.3.27
9. PG(16:0/16:0) + CDP-DG(18:1(11Z)/25:1(9Z)) => Cytidine monophosphate + CL(12:0/15:1(9Z)/18:1(11Z)/25:1(9Z)) + Hydrogen Ion; catalysed by Cardiolipin synthase (CMP-forming) (CRD1); EC 2.7.8.41
10. CL(12:0/15:1(9Z)/18:1(11Z)/25:1(9Z)) => CL(12:0/15:1(9Z)/18:1(11Z)/25:1(9Z)) (the change is not specified)
11. CL(12:0/15:1(9Z)/18:1(11Z)/25:1(9Z)) => 1-MLCL(0:0/16:0/16:0/16:0); catalysed by lipase Cldp1 (CENPK1137D_3078)
12. 1-MLCL(0:0/16:0/16:0/16:0) => 2-MLCL(16:0/16:0/16:0/0:0)
13. 2-MLCL(16:0/16:0/16:0/0:0) => 2-MLCL(16:0/16:0/16:0/0:0) (the change is not specified)
14. 2-MLCL(16:0/16:0/16:0/0:0) => CL(12:0/15:1(9Z)/18:1(11Z)/25:1(9Z)); catalysed by transacylase Taz1p (CENPK1137D_1833)

References:
PMID 8196651, PMID 7961476, PMID 15210723, PMID 7476212, PMID 8789261, PMID 9169874, PMID 11544256, PMID 8196765, PMID 24374639, PMID 7608137, PMID 1332308, PMID 8972579, PMID 8203164